One subsystem of universe_bacteria (cdanielmachado/carveme), a genome-scale metabolic model of an organism or community that the file does not name: 4 reactions.
The model file names no subsystems; reactions are grouped by the subsystem or pathway that their identifiers have in BiGG, VMH, KEGG or MetaCyc, so a group may be only a fragment of its pathway.

1. Alcohol dehydrogenase  glycerol  NADP, EC 1.1.1.2, 1.1.1.21, 1.1.1.372, 1.1.1.72
   D-Glyceraldehyde + H+ + Nicotinamide adenine dinucleotide phosphate - reduced ⇌ Glycerol + Nicotinamide adenine dinucleotide phosphate  (cytosol)

2. Glycerol dehydratase, EC 4.2.1.30
   Glycerol → 3-Hydroxypropanal + H2O  (cytosol)

3. Dihydroxyacetone kinase, EC 2.7.1.29
   ATP + Dihydroxyacetone → ADP + Dihydroxyacetone phosphate + H+  (cytosol)

4. D-Glyceraldehyde dehydrogenase, EC 1.2.1.3
   D-Glyceraldehyde + H2O + Nicotinamide adenine dinucleotide → (R)-Glycerate + 2 H+ + Nicotinamide adenine dinucleotide - reduced  (cytosol)

Subsystem: Glycerolipid metabolism